Path2Models BMID000000141900: Nitrogen metabolism
Organism: Arthrobacter arilaitensis (strain DSM 16368 / CIP 108037 / JCM 13566 / Re117)
17 reactions and 33 genes.
The model assigns no subsystems; reactions are grouped by the KEGG pathway of their KEGG reaction, so a group may be only a fragment of its pathway. Arrows are two-way because the pipeline did not curate directions.

reaction | equation | compartment | EC | gene rule | PMID
L-Glutamate:ammonia ligase (ADP-forming) | H(+) + L-glutamine zwitterion + ADP + phosphate <-> NH4(+) + ATP + L-glutamate | intracellular | 6.3.1.2 | glnA or glnA or glsA or AARI_RS17160 or MetaCyc_GI6T_2210_MONOMER or MetaCyc_GI6T_2235_MONOMER | -
L-Glutamate:NADP+ oxidoreductase (transaminating) | H(+) + 2-oxoglutarate + L-glutamine zwitterion + NADPH <-> NADP(+) + 2 L-glutamate | intracellular | 1.4.1.13 | AARI_RS10570 or gltB or AARI_RS11350 or gdhA or MetaCyc_GI6T_2107_MONOMER or MetaCyc_GI6T_2108_MONOMER | -
L-glutamate:NAD+ oxidoreductase (transaminating) | H(+) + NADH(2-) + 2-oxoglutarate + L-glutamine zwitterion <-> NAD(+) + 2 L-glutamate | intracellular | 1.4.1.14 | AARI_RS10570 or gltB or AARI_RS11350 or gdhA | -
L-glutamate:NAD+ oxidoreductase (deaminating) | H2O + NAD(+) + L-glutamate <-> H(+) + NADH(2-) + NH4(+) + 2-oxoglutarate | intracellular | 1.4.1.2, 1.4.1.3, 1.4.1.4 | AARI_RS11350 or gdhA or AARI_RS10570 or gltB or MetaCyc_GI6T_2267_MONOMER | -
L-Glutamate:NADP+ oxidoreductase (deaminating) | H2O + NADP(+) + L-glutamate <-> H(+) + NH4(+) + 2-oxoglutarate + NADPH | intracellular | 1.4.1.13, 1.4.1.2, 1.4.1.3, 1.4.1.4 | gdhA or AARI_RS10570 or gltB or AARI_RS11350 or MetaCyc_GI6T_2107_MONOMER or MetaCyc_GI6T_2108_MONOMER or MetaCyc_GI6T_2672_MONOMER | -
NIRBD-RXN.c | 5 H(+) + 3 NADH(2-) + nitrite <-> NH4(+) + 2 H2O + 3 NAD(+) | intracellular | 1.6.6.-, 1.7.1.4 | AARI_RS15390 or AARI_RS15400 or nirB | -
nitrite:NAD+ oxidoreductase | H(+) + NADH(2-) + nitrate <-> nitrite + H2O + NAD(+) | intracellular | 1.17.3.2, 1.7.1.1, 1.7.1.2 | narI or narJ or narH or AARI_RS15385 | -
nitrite:acceptor oxidoreductase | nitrite + H2O + an oxidized electron acceptor <-> nitrate + AH2 | intracellular | 1.7.99.4 | narI or narJ or narH or AARI_RS15385 or MetaCyc_GI6T_505_MONOMER or MetaCyc_GI6T_506_MONOMER or MetaCyc_GI6T_507_MONOMER | -
nitrite:ferredoxin oxidoreductase | nitrite + 2 oxidized ferredoxin + H2O <-> 2 reduced ferredoxin + nitrate | intracellular | 1.7.7.2 | narI or narJ or narH or AARI_RS15385 | -
Ammonia:ferredoxin oxidoreductase | 7 H(+) + nitrite + 6 reduced ferredoxin <-> NH4(+) + 6 oxidized ferredoxin + 2 H2O | intracellular | 1.7.7.1 | AARI_RS15390 or AARI_RS15400 or nirB | -
Nitrite reductase (NAD(P)H) | 5 H(+) + nitrite + 3 NADPH <-> NH4(+) + 2 H2O + 3 NADP(+) | intracellular | 1.7.1.4 | AARI_RS15390 or AARI_RS15400 or nirB or MetaCyc_GI6T_3094_MONOMER or MetaCyc_GI6T_3095_MONOMER or MetaCyc_GI6T_3098_MONOMER or MetaCyc_GI6T_3099_MONOMER | -
nitrite:NADP+ oxidoreductase | H(+) + nitrate + NADPH <-> nitrite + H2O + NADP(+) | intracellular | 1.7.1.1, 1.7.1.2, 1.7.1.3 | narI or narJ or narH or AARI_RS15385 | -
ethylnitronate:oxygen 2-oxidoreductase (nitrite-forming) | H(+) + nitrite + H2O + flavin mononucleotide + acetaldehyde <-> FMNH2 + nitroethane + dioxygen | intracellular | 1.13.12.16 | AARI_RS00790 | -
nitric-oxide:ferricytochrome-c oxidoreductase | H2O + nitric oxide + ferricytochrome c <-> H(+) + nitrite + ferrocytochrome c | intracellular | 1.7.2.1 | AARI_RS11455 | -
ammonia:ferricytochrome-c oxidoreductase | 6 H(+) + nitrite + 6 ferrocytochrome c <-> NH4(+) + 2 H2O + 6 ferricytochrome c | intracellular | 1.7.2.2 | AARI_RS15390 or AARI_RS15400 or nirB | -
nitric-oxide:oxidized azurin oxidoreductase | H2O + nitric oxide + an oxidized azurin <-> H(+) + nitrite + a reduced azurin | intracellular | 1.7.2.1 | AARI_RS11455 | -
carbonate hydro-lyase (carbon-dioxide-forming) | H(+) + bicarbonate <-> CO(2) + H2O | intracellular | 1.6.5.4, 4.2.1.1 | AARI_RS04345 or AARI_RS17380 or MetaCyc_GI6T_825_MONOMER or MetaCyc_GI6T_3515_MONOMER | -